AGORA2 Bacteroides cellulosilyticus CL02T12C19: Biotin metabolism
Organism: Bacteroides cellulosilyticus CL02T12C19
17 reactions and 10 genes.

- L-alanine + H+ + Pimeloyl-CoA <-> 8-Amino-7-oxononanoate + CO2 + CoA in the cytosol. 8-amino-7-oxononanoate synthase (EC 2.3.1.47), no gene assigned.
- 8-Amino-7-oxononanoate + S-Adenosyl-L-methionine <-> S-Adenosyl-4-methylthio-2-oxobutanoate + 7,8-Diaminononanoate in the cytosol. adenosylmethionine-8-amino-7-oxononanoate transaminase (EC 2.6.1.62), encoded by 997874.3.1650.peg.
- ATP + CO2 + 7,8-Diaminononanoate -> ADP + Dethiobiotin + 3 H+ + phosphate in the cytosol. dethiobiotin synthase (EC 6.3.3.3), encoded by 997874.3.1646.peg.
- S-Adenosyl-L-methionine + Dethiobiotin + Sulfur -> Biotin + 5-Deoxyadenosine + H+ + L-methionine in the cytosol. Biotin synthase (EC 2.8.1.6), encoded by 997874.3.1650.peg.
- Biotin amide + H2O <-> Biotin + Ammonium in the cytosol. Biotin-amide amidohydrolase, encoded by HMPREF1062_RS10225 or WP_007216944.1 or HMPREF1062_RS10835.
- Holocarboxylase (biotin covalent bound to Lys residue of apoC) + ATP + Bicarbonate -> ADP + Carboxybiotin-carboxyl-carrier protein + H+ + phosphate in the cytosol. biotin-carboxyl-carrier-protein:carbon-dioxide ligase (ADP-forming), encoded by unknown genes and HMPREF1062_RS06665 and HMPREF1062_RS06670.
- Biocytin + H2O -> Biotin + L-lysine in the cytosol. Biotinidase (Biotin) (EC 3.5.1.12), encoded by HMPREF1062_RS10225 or WP_007216944.1 or HMPREF1062_RS10835.
- S-Adenosyl-L-methionine + Malonyl-CoA -> S-Adenosyl-L-homocysteine + Malonyl-CoA methyl ester in the cytosol. Malonyl-CoA methyltransferase BioC (EC 2.1.1.197), no gene assigned.
- H+ + Malonyl-[acyl-carrier protein] + Malonyl-CoA methyl ester -> 3-ketoglutaryl-ACP methyl ester + CO2 + CoA in the cytosol. Malonyl-CoA condensation catalyzed by FabH, no gene assigned.
- 3-ketoglutaryl-ACP methyl ester + H+ + NADPH -> 3-hydroxyglutaryl-ACP methyl ester + NADP+ in the cytosol. 3-ketoacyl-ACP-reductase (FabG), no gene assigned.
- 3-hydroxyglutaryl-ACP methyl ester -> Enoylglutaryl-ACP methyl ester + H2O in the cytosol. 3-hydroxyacyl-ACP-dehydratase (FabZ), no gene assigned.
- Enoylglutaryl-ACP methyl ester + H+ + NADPH -> Glutaryl-ACP methyl ester + NADP+ in the cytosol. Enoyl-ACP-reductase (FabI), no gene assigned.
- Glutaryl-ACP methyl ester + H+ + Malonyl-[acyl-carrier protein] -> 3-ketopimeloyl-ACP methyl ester + acyl carrier protein + CO2 in the cytosol. Glutaryl-ACP condensation catalyzed by FabB or FabF, no gene assigned.
- 3-ketopimeloyl-ACP methyl ester + H+ + NADPH -> 3-hydroxypimeloyl-ACP methyl ester + NADP+ in the cytosol. 3-ketoacyl-ACP-reductase (FabG), no gene assigned.
- 3-hydroxypimeloyl-ACP methyl ester -> Enoylpimeloyl-ACP methyl ester + H2O in the cytosol. 3-hydroxyacyl-ACP-dehydratase (FabZ), no gene assigned.
- Enoylpimeloyl-ACP methyl ester + H+ + NADPH -> NADP+ + Pimeloyl-ACP methyl ester in the cytosol. Enoyl-ACP-reductase (FabI), no gene assigned.
- H2O + Pimeloyl-ACP methyl ester -> H+ + methanol + Pimeloyl-ACP in the cytosol. Cleavage of ester from pimeloyl-ACP methyl ester (BioH) (EC 3.1.1.85), encoded by 997874.3.1063_4.peg or 997874.3.1648_7.peg or 997874.3.783_4.peg.